NT5022 (franciscozorrilla/melanie_screen_GEMs): Amino acids and related molecules
Organism: an organism or community that the file does not name
14 reactions and 2 genes.
The model file names no subsystems; reactions are grouped by the subsystem or pathway that their identifiers have in BiGG, VMH, KEGG or MetaCyc, so a group may be only a fragment of its pathway.

reaction | equation | compartment | EC | gene rule | PMID
Acetylornithine deacetylase | N2-Acetyl-L-ornithine + H2O → Acetate + L Ornithine | cytosol | 3.5.1.14, 3.5.1.16 | - | -
Ornithine carbamoyltransferase | Carbamoyl phosphate + L Ornithine ⇌ L-Citrulline + H+ + Phosphate | cytosol | 2.1.3.3 | - | -
Ornithine transaminase | 2-Oxoglutarate + L Ornithine → L-Glutamate + L-Glutamate 5-semialdehyde | cytosol | 2.6.1.13 | - | -
Ornithine transacetylase | N2-Acetyl-L-ornithine + L-Glutamate ⇌ N-Acetyl-L-glutamate + L Ornithine | cytosol | 2.3.1.35 | - | -
Dihydroxy acid dehydratase  2 3 dihydroxy 3 methylpentanoate | (R)-2,3-Dihydroxy-3-methylpentanoate → H2O + R 2 Oxo 3 methylpentanoate | cytosol | - | - | -
Isoleucine dehydrogenase | H2O + L-Isoleucine + NAD+ ⇌ H+ + NADH + Ammonium + R 2 Oxo 3 methylpentanoate | cytosol | 1.4.1.20, 1.4.1.9 | - | -
L methionine R oxide reductase  trdrd | Reduced thioredoxin + L methionine R oxide → H2O + L-Methionine + Oxidized thioredoxin | cytosol | - | - | -
L methionine S oxide reductase  trdrd | Reduced thioredoxin + L Methionine S oxide → H2O + L-Methionine + Oxidized thioredoxin | cytosol | 1.8.4.13, 1.8.4.14 | - | -
PSP D | H2O + D-O-Phosphoserine → Phosphate + D-Serine | cytosol | 3.1.3.3 | - | -
5 deoxyribos 5 ylhomocysteinase | H2O + S-Ribosyl-L-homocysteine → L-Homocysteine + D-Ribose | cytosol | 4.4.1.21 | - | -
Sulfinoalanine decarboxylase | L-Cysteate → CO2 + Taurine | cytosol | 4.1.1.15, 4.1.1.29 | - | -
O succinylhomoserine lyase  methanethiol | O-Succinyl-L-homoserine + Methanethiol → H+ + L-Methionine + Succinate | cytosol | 4.2.99.9 | - | -
Tryptophanase  L cysteine | L-Cysteine + H2O → H+ + Hydrogen sulfide + Ammonium + Pyruvate | cytosol | 4.4.1.1, 4.4.1.28, 4.4.1.8 | NZ_CP028341_1_520 | -
2 keto 4 methylthiobutyrate transamination | L-Aspartate + 2-keto-4-methylthiobutyrate → L-Methionine + Oxaloacetate | cytosol | - | NZ_CP028341_1_308 | -

Genes: NZ_CP028341_1_520, NZ_CP028341_1_308